A KEGG organism pathway
Organism: Crinalium epipsammum (Prokaryotes > Bacteria > Cyanobacteriota > Crinalium) (part 3 of 3)
The steps and any description are KEGG's general ones. This genome's genes are matched to them by orthology.

Further reactions
- Links D-Glyceraldehyde and D-Glycerate. D-Glyceraldehyde + NAD+ + H2O <=> D-Glycerate + NADH + H+ (R01752, EC 1.2.1.3). Catalysed by aldehyde dehydrogenase (NAD+): Cri9333_2452.
- Links Triacylglycerol and 1,2-Diacyl-sn-glycerol. Triacylglycerol + H2O <=> 1,2-Diacyl-sn-glycerol + Fatty acid (R02250, EC 3.1.1.3). Catalysed by triacylglycerol lipase: Cri9333_2794.
- Phosphatidate <=> CDP-diacylglycerol. CTP + Phosphatidate <=> Diphosphate + CDP-diacylglycerol (R01799, EC 2.7.7.41). Catalysed by phosphatidate cytidylyltransferase: Cri9333_4149.
- Phosphatidate <=> 1-Acyl-sn-glycerol 3-phosphate. Phosphatidate + CoA <=> 1-Acyl-sn-glycerol 3-phosphate + Acyl-CoA (R02241, EC 2.3.1.51). Catalysed by 1-acyl-sn-glycerol-3-phosphate acyltransferase: Cri9333_2599.
- 1,2-Diacyl-sn-glycerol <=> Phosphatidate. ATP + 1,2-Diacyl-sn-glycerol <=> ADP + Phosphatidate (R02240, EC 2.7.1.107). Catalysed by diacylglycerol kinase (ATP): Cri9333_3435.
- Links Triacylglycerol and 1,2-Diacyl-sn-glycerol. Triacylglycerol + CoA <=> 1,2-Diacyl-sn-glycerol + Acyl-CoA (R02251, EC 2.3.1.20). Catalysed by diacylglycerol/phytol O-acyltransferase: Cri9333_3845.
- ADP <=> ATP. ATP + NDP <=> ADP + Nucleoside triphosphate (R00331, EC 2.7.4.6). Catalysed by nucleoside-diphosphate kinase: Cri9333_2045.
- L-Glutamate 5-semialdehyde <=> L-Glutamyl 5-phosphate. L-Glutamate 5-semialdehyde + Orthophosphate + NADP+ <=> L-Glutamyl 5-phosphate + NADPH + H+ (R03313, EC 1.2.1.41). Catalysed by glutamate-5-semialdehyde dehydrogenase: Cri9333_1108, Cri9333_1844.
- N-Acetyl-L-glutamate 5-semialdehyde <=> N-Acetyl-L-glutamate 5-phosphate. N-Acetyl-L-glutamate 5-semialdehyde + Orthophosphate + NADP+ <=> N-Acetyl-L-glutamate 5-phosphate + NADPH + H+ (R03443, EC 1.2.1.38). Catalysed by N-acetyl-gamma-glutamyl-phosphate reductase: Cri9333_2055.
- S-Adenosylmethioninamine + Putrescine <=> Spermidine. S-Adenosylmethioninamine + Putrescine <=> 5'-Methylthioadenosine + Spermidine (R01920, EC 2.5.1.16). Catalysed by spermidine synthase: Cri9333_4306.
- L-Ornithine <=> L-Proline. L-Ornithine <=> L-Proline + Ammonia (R00671, EC 4.3.1.12). Catalysed by arginine dihydrolase / ornithine cyclodeaminase: Cri9333_0830.
- sn-Glycerol 3-phosphate <=> Glycerone phosphate. sn-Glycerol 3-phosphate + NAD+ <=> Glycerone phosphate + NADH + H+ (R00842, EC 1.1.1.94). Catalysed by glycerol-3-phosphate dehydrogenase (NAD(P)+): Cri9333_2745.
- sn-Glycerol 3-phosphate <=> Glycerone phosphate. sn-Glycerol 3-phosphate + NADP+ <=> Glycerone phosphate + NADPH + H+ (R00844, EC 1.1.1.94). Catalysed by glycerol-3-phosphate dehydrogenase (NAD(P)+): Cri9333_2745.
- sn-Glycerol 3-phosphate <=> 1-Acyl-sn-glycerol 3-phosphate. Acyl phosphate + sn-Glycerol 3-phosphate <=> 1-Acyl-sn-glycerol 3-phosphate + Orthophosphate (R12241, EC 2.3.1.275). Catalysed by acyl phosphate:glycerol-3-phosphate acyltransferase: Cri9333_3764.
- D-Ribulose 5-phosphate <=> D-Xylulose 5-phosphate (R01529, EC 5.1.3.1). Catalysed by ribulose-phosphate 3-epimerase: Cri9333_4537.
- 3-Methoxy-4-hydroxy-5-polyprenylbenzoate <=> 2-Polyprenyl-6-methoxyphenol. 3-Methoxy-4-hydroxy-5-polyprenylbenzoate <=> 2-Polyprenyl-6-methoxyphenol + CO2 (R08772, EC 4.1.1.130). Catalysed by 4-hydroxy-3-methoxy-5-polyprenylbenzoate decarboxylase: Cri9333_3907.
- 2-Polyprenyl-6-methoxyphenol <=> 2-Polyprenyl-6-methoxy-1,4-benzoquinone. 2-Polyprenyl-6-methoxyphenol + Oxygen <=> 2-Polyprenyl-6-methoxy-1,4-benzoquinone + H2O (R08773, EC 1.14.13.-). Catalysed by 2-octaprenyl-6-methoxyphenol hydroxylase: Cri9333_3703.
- D-Fructose 6-phosphate <=> D-Fructose 1,6-bisphosphate. ATP + D-Fructose 6-phosphate <=> ADP + D-Fructose 1,6-bisphosphate (R00756, EC 2.7.1.11). Catalysed by ATP-dependent phosphofructokinase / diphosphate-dependent phosphofructokinase: Cri9333_3615.
- D-Fructose 1,6-bisphosphate <=> Glycerone phosphate + D-Glyceraldehyde 3-phosphate (R01068, EC 4.1.2.13). Catalysed by fructose-bisphosphate aldolase, class II: Cri9333_1042.
- D-Glyceraldehyde 3-phosphate <=> Glycerone phosphate (R01015, EC 5.3.1.1). Catalysed by triosephosphate isomerase (TIM): Cri9333_4395.
- D-Glyceraldehyde 3-phosphate <=> 3-Phospho-D-glyceroyl phosphate. D-Glyceraldehyde 3-phosphate + Orthophosphate + NAD+ <=> 3-Phospho-D-glyceroyl phosphate + NADH + H+ (R01061, EC 1.2.1.59). Catalysed by glyceraldehyde-3-phosphate dehydrogenase (NAD(P)+) (phosphorylating): Cri9333_2336.
- D-Glyceraldehyde 3-phosphate <=> 3-Phospho-D-glyceroyl phosphate. D-Glyceraldehyde 3-phosphate + Orthophosphate + NADP+ <=> 3-Phospho-D-glyceroyl phosphate + NADPH + H+ (R01063, EC 1.2.1.59). Catalysed by glyceraldehyde-3-phosphate dehydrogenase (NAD(P)+) (phosphorylating): Cri9333_2336.
- D-Glyceraldehyde 3-phosphate + D-Fructose 6-phosphate <=> D-Erythrose 4-phosphate + D-Xylulose 5-phosphate. D-Fructose 6-phosphate + D-Glyceraldehyde 3-phosphate <=> D-Erythrose 4-phosphate + D-Xylulose 5-phosphate (R01067, EC 2.2.1.1). Catalysed by transketolase: Cri9333_1766.
- D-Glyceraldehyde 3-phosphate + Sedoheptulose 7-phosphate <=> D-Xylulose 5-phosphate + D-Ribose 5-phosphate. Sedoheptulose 7-phosphate + D-Glyceraldehyde 3-phosphate <=> D-Ribose 5-phosphate + D-Xylulose 5-phosphate (R01641, EC 2.2.1.1). Catalysed by transketolase: Cri9333_1766.
- D-Ribose 5-phosphate <=> 5-Phospho-alpha-D-ribose 1-diphosphate. ATP + D-Ribose 5-phosphate <=> AMP + 5-Phospho-alpha-D-ribose 1-diphosphate (R01049, EC 2.7.6.1). Catalysed by ribose-phosphate pyrophosphokinase: Cri9333_3821.
- D-Ribose 5-phosphate <=> D-Ribulose 5-phosphate (R01056, EC 5.3.1.6). Catalysed by ribose 5-phosphate isomerase A: Cri9333_3801.
- D-Glyceraldehyde 3-phosphate + Sedoheptulose 7-phosphate <=> D-Erythrose 4-phosphate + D-Fructose 6-phosphate. Sedoheptulose 7-phosphate + D-Glyceraldehyde 3-phosphate <=> D-Erythrose 4-phosphate + D-Fructose 6-phosphate (R08575, EC 2.2.1.2). Catalysed by transaldolase: Cri9333_3167, Cri9333_3610.
- D-Fructose 6-phosphate <=> D-Fructose 1,6-bisphosphate. D-Fructose 1,6-bisphosphate + H2O <=> D-Fructose 6-phosphate + Orthophosphate (R00762, EC 3.1.3.11). Catalysed by fructose-1,6-bisphosphatase I: Cri9333_3611; fructose-1,6-bisphosphatase II / sedoheptulose-1,7-bisphosphatase: Cri9333_2109.
- D-Fructose 6-phosphate <=> D-Fructose 1,6-bisphosphate. Diphosphate + D-Fructose 6-phosphate <=> Orthophosphate + D-Fructose 1,6-bisphosphate (R00764, EC 2.7.1.90). Catalysed by ATP-dependent phosphofructokinase / diphosphate-dependent phosphofructokinase: Cri9333_3615.
- 2-Oxoadipate <=> Glutaryl-CoA. 2-Oxoadipate + CoA + NAD+ <=> Glutaryl-CoA + CO2 + NADH + H+ (R01933, EC 1.2.1.-). Catalysed by dihydrolipoyl dehydrogenase: Cri9333_3573.
- Indole <=> L-Tryptophan. L-Serine + Indole <=> L-Tryptophan + H2O (R00674, EC 4.2.1.20). Catalysed by tryptophan synthase alpha chain: Cri9333_3505; tryptophan synthase beta chain: Cri9333_1472.
- S-Adenosyl-L-methionine <=> S-Adenosylmethioninamine. S-Adenosyl-L-methionine + H+ <=> S-Adenosylmethioninamine + CO2 (R00178, EC 4.1.1.50). Catalysed by S-adenosylmethionine decarboxylase: Cri9333_4303.
- L-Arginine <=> Agmatine. L-Arginine <=> Agmatine + CO2 (R00566, EC 4.1.1.19). Catalysed by arginine decarboxylase: Cri9333_2849.
- Agmatine <=> Putrescine. Agmatine + H2O <=> Putrescine + Urea (R01157, EC 3.5.3.11). Catalysed by agmatinase: Cri9333_0843.
- Isocitrate <=> Oxalosuccinate. Isocitrate + NADP+ <=> Oxalosuccinate + NADPH + H+ (R01899, EC 1.1.1.42). Catalysed by isocitrate dehydrogenase: Cri9333_3205.
- Oxalosuccinate <=> 2-Oxoglutarate. Oxalosuccinate <=> 2-Oxoglutarate + CO2 (R00268, EC 1.1.1.42). Catalysed by isocitrate dehydrogenase: Cri9333_3205.
- alpha-D-Glucose 6-phosphate <=> beta-D-Glucose 6-phosphate (R02739, EC 5.3.1.9). Catalysed by glucose-6-phosphate isomerase: Cri9333_2119.
- beta-D-Glucose 6-phosphate <=> D-Glucono-1,5-lactone 6-phosphate. beta-D-Glucose 6-phosphate + NADP+ <=> D-Glucono-1,5-lactone 6-phosphate + NADPH + H+ (R02736, EC 1.1.1.363, 1.1.1.49). Catalysed by glucose-6-phosphate 1-dehydrogenase: Cri9333_3609.
- D-Glucono-1,5-lactone 6-phosphate <=> 6-Phospho-D-gluconate. D-Glucono-1,5-lactone 6-phosphate + H2O <=> 6-Phospho-D-gluconate (R02035, EC 3.1.1.31). Catalysed by 6-phosphogluconolactonase: Cri9333_1977.
- 6-Phospho-D-gluconate <=> D-Ribulose 5-phosphate. 6-Phospho-D-gluconate + NADP+ <=> D-Ribulose 5-phosphate + CO2 + NADPH + H+ (R01528, EC 1.1.1.44). Catalysed by 6-phosphogluconate dehydrogenase: Cri9333_2175.
- 6-Phospho-D-gluconate <=> D-Ribulose 5-phosphate. 6-Phospho-D-gluconate + NAD+ <=> D-Ribulose 5-phosphate + CO2 + NADH + H+ (R10221, EC 1.1.1.343). Catalysed by 6-phosphogluconate dehydrogenase: Cri9333_2175.
- beta-D-Glucose 6-phosphate <=> D-Glucono-1,5-lactone 6-phosphate. beta-D-Glucose 6-phosphate + NAD+ <=> D-Glucono-1,5-lactone 6-phosphate + NADH + H+ (R10907, EC 1.1.1.363). Catalysed by glucose-6-phosphate 1-dehydrogenase: Cri9333_3609.
- alpha-D-Glucose 6-phosphate <=> beta-D-Fructose 6-phosphate (R02740, EC 5.3.1.9). Catalysed by glucose-6-phosphate isomerase: Cri9333_2119.
- alpha-D-Glucose 6-phosphate <=> D-Fructose 6-phosphate (R13199, EC 5.3.1.9). Catalysed by glucose-6-phosphate isomerase: Cri9333_2119.
- D-Glucose 6-phosphate <=> D-Glucose. ATP + D-Glucose <=> ADP + D-Glucose 6-phosphate (R00299, EC 2.7.1.2). Catalysed by glucokinase: Cri9333_3715; glucokinase: Cri9333_3389.
- D-Glucono-1,5-lactone <=> D-Gluconic acid. D-Glucono-1,5-lactone + H2O <=> D-Gluconic acid (R01519, EC 3.1.1.17). Catalysed by gluconolactonase: Cri9333_4873.
- D-Gluconic acid <=> 6-Phospho-D-gluconate. ATP + D-Gluconic acid <=> ADP + 6-Phospho-D-gluconate (R01737, EC 2.7.1.12). Catalysed by gluconokinase: Cri9333_0984.
- D-Glucose 6-phosphate <=> D-Fructose 6-phosphate (R00771, EC 5.3.1.9). Catalysed by glucose-6-phosphate isomerase: Cri9333_2119.
- 1D-myo-Inositol 3-phosphate <=> myo-Inositol. 1D-myo-Inositol 3-phosphate + H2O <=> myo-Inositol + Orthophosphate (R01187, EC 3.1.3.25). Catalysed by myo-inositol-1(or 4)-monophosphatase: Cri9333_2351, Cri9333_4032.
- Starch <=> D-Glucose 1-phosphate. Starch + Orthophosphate <=> Amylose + D-Glucose 1-phosphate (R02111, EC 2.4.1.1). Catalysed by glycogen phosphorylase: Cri9333_3180, Cri9333_3473; 4-alpha-glucanotransferase: Cri9333_4145.
- Starch <=> Maltose + Dextrin. Starch <=> Dextrin + Maltose (R02112, EC 3.2.1.1, 3.2.1.133). Catalysed by cyclomaltodextrinase / maltogenic alpha-amylase / neopullulanase: Cri9333_4186; maltose alpha-D-glucosyltransferase / alpha-amylase: Cri9333_4025, Cri9333_4061.
- Maltodextrin <=> Maltose. Maltodextrin + H2O <=> Maltose (R11262, EC 3.2.1.1, 3.2.1.133). Catalysed by cyclomaltodextrinase / maltogenic alpha-amylase / neopullulanase: Cri9333_4186; maltose alpha-D-glucosyltransferase / alpha-amylase: Cri9333_4025, Cri9333_4061.
- O-Succinyl-L-homoserine <=> Succinate + L-Cystathionine. O-Succinyl-L-homoserine + L-Cysteine <=> L-Cystathionine + Succinate (R03260, EC 2.5.1.48). Catalysed by cystathionine gamma-synthase: Cri9333_3849.
- Succinate <=> Succinyl-CoA. ATP + Succinate + CoA <=> ADP + Orthophosphate + Succinyl-CoA (R00405, EC 6.2.1.5). Catalysed by succinyl-CoA synthetase alpha subunit: Cri9333_1785; succinyl-CoA synthetase beta subunit: Cri9333_1786.
- Succinate <=> Fumarate. Quinone + Succinate <=> Hydroquinone + Fumarate (R02164, EC 1.3.5.1). Catalysed by succinate dehydrogenase iron-sulfur subunit: Cri9333_2473; succinate dehydrogenase cytochrome b subunit: Cri9333_1769.
- L-Threonine <=> 2-Oxobutanoate. L-Threonine <=> 2-Oxobutanoate + Ammonia (R00996, EC 4.3.1.19). Catalysed by threonine dehydratase: Cri9333_2653.
- (2'S)-Deoxymyxol 2'-alpha-L-fucoside <=> (3R,2'S)-Myxol 2'-alpha-L-fucoside (R07556, EC 1.14.13.-). Catalysed by beta-carotene hydroxylase: Cri9333_2574.
- (3R,2'S)-Myxol 2'-alpha-L-fucoside <=> (3S,2'S)-4-Ketomyxol 2'-alpha-L-fucoside. (3R,2'S)-Myxol 2'-alpha-L-fucoside + 2 Reduced acceptor + 2 Oxygen <=> (3S,2'S)-4-Ketomyxol 2'-alpha-L-fucoside + 2 Acceptor + 3 H2O (R07557, EC 1.14.99.64). Catalysed by beta-carotene/zeaxanthin 4-ketolase: Cri9333_0170.
- Geranyl diphosphate <=> all-trans-Nonaprenyl diphosphate. Geranyl diphosphate + 7 Isopentenyl diphosphate <=> all-trans-Nonaprenyl diphosphate + 7 Diphosphate (R09250, EC 2.5.1.84). Catalysed by all-trans-nonaprenyl-diphosphate synthase: Cri9333_3322.
- beta-Carotene <=> Echinenone (R12179). Catalysed by beta-carotene ketolase (CrtO type): Cri9333_2147.
- Links Echinenone and 3'-Hydroxyechinenone. Echinenone + 2 Reduced ferredoxin + H+ + Oxygen <=> 3'-Hydroxyechinenone + 2 Oxidized ferredoxin + H2O (R07561, EC 1.14.13.-). Catalysed by beta-carotene hydroxylase: Cri9333_2574.
- Links 3'-Hydroxyechinenone and Phoenicoxanthin. 3'-Hydroxyechinenone + 2 Reduced acceptor + 2 Oxygen <=> Phoenicoxanthin + 2 Acceptor + 3 H2O (R07566, EC 1.14.99.64). Catalysed by beta-carotene/zeaxanthin 4-ketolase: Cri9333_0170.
- Adonixanthin <=> Astaxanthin. Adonixanthin + 2 Reduced acceptor + 2 Oxygen <=> Astaxanthin + 2 Acceptor + 3 H2O (R07573, EC 1.14.99.64). Catalysed by beta-carotene/zeaxanthin 4-ketolase: Cri9333_0170.
- 3-Hydroxyechinenone <=> Phoenicoxanthin. 3-Hydroxyechinenone + 2 Reduced acceptor + 2 Oxygen <=> Phoenicoxanthin + 2 Acceptor + 3 H2O (R07567, EC 1.14.99.63). Catalysed by beta-carotene/zeaxanthin 4-ketolase: Cri9333_0170.
- Echinenone <=> Canthaxanthin (R12180). Catalysed by beta-carotene ketolase (CrtO type): Cri9333_2147.
- Zeaxanthin <=> Adonixanthin. Zeaxanthin + 2 Reduced acceptor + 2 Oxygen <=> Adonixanthin + 2 Acceptor + 3 H2O (R07571, EC 1.14.99.64). Catalysed by beta-carotene/zeaxanthin 4-ketolase: Cri9333_0170.
- Zeaxanthin <=> Zeaxanthin diglucoside. Zeaxanthin + 2 UDP-glucose <=> Zeaxanthin diglucoside + 2 UDP (R07574, EC 2.4.1.276). Catalysed by zeaxanthin glucosyltransferase: Cri9333_2198, Cri9333_4588.
- Links beta-Cryptoxanthin and 3'-Hydroxyechinenone. beta-Cryptoxanthin + 2 Reduced acceptor + 2 Oxygen <=> 3'-Hydroxyechinenone + 2 Acceptor + 3 H2O (R07564, EC 1.14.99.63). Catalysed by beta-carotene/zeaxanthin 4-ketolase: Cri9333_0170.
- beta-Cryptoxanthin <=> 3-Hydroxyechinenone. beta-Cryptoxanthin + 2 Reduced acceptor + 2 Oxygen <=> 3-Hydroxyechinenone + 2 Acceptor + 3 H2O (R07565, EC 1.14.99.64). Catalysed by beta-carotene/zeaxanthin 4-ketolase: Cri9333_0170.
- Penicillin <=> Penicilloic acid. Penicillin + H2O <=> Penicilloic acid (R06363, EC 3.5.2.6). Catalysed by beta-lactamase class A: Cri9333_1271.
- Fe-coproporphyrin III <=> Coproporphyrin III. Fe-coproporphyrin III + 2 H+ <=> Coproporphyrin III + Fe2+ (R11329, EC 4.99.1.9). Catalysed by protoporphyrin/coproporphyrin ferrochelatase: Cri9333_0194, Cri9333_2941.
- Aminofructose 6-phosphate <=> Iminoerythrose 4-phosphate. Aminofructose 6-phosphate + D-Ribose 5-phosphate <=> Iminoerythrose 4-phosphate + Sedoheptulose 7-phosphate (R06590, EC 2.2.1.1). Catalysed by transketolase: Cri9333_1766.
- AMP <=> ADP. ATP + AMP <=> 2 ADP (R00127, EC 2.7.4.3). Catalysed by adenylate kinase: Cri9333_2298, Cri9333_4626.
- IMP <=> 1-(5'-Phosphoribosyl)-5-formamido-4-imidazolecarboxamide. IMP + H2O <=> 1-(5'-Phosphoribosyl)-5-formamido-4-imidazolecarboxamide (R01127, EC 3.5.4.10). Catalysed by phosphoribosylaminoimidazolecarboxamide formyltransferase / IMP cyclohydrolase: Cri9333_2428.
- IMP <=> Xanthosine 5'-phosphate. IMP + NAD+ + H2O <=> Xanthosine 5'-phosphate + NADH + H+ (R01130, EC 1.1.1.205). Catalysed by IMP dehydrogenase: Cri9333_4113.
- Xanthosine 5'-phosphate <=> Xanthosine. Xanthosine 5'-phosphate + H2O <=> Xanthosine + Orthophosphate (R02719, EC 3.1.3.5). Catalysed by 5'/3'-nucleotidase: Cri9333_0922, Cri9333_1646.
- L-Asparagine <=> L-Aspartate. L-Asparagine + H2O <=> L-Aspartate + Ammonia (R00485, EC 3.5.1.1). Catalysed by L-asparaginase: Cri9333_3357; L-asparaginase / beta-aspartyl-peptidase: Cri9333_1268.
- Sulfate <=> Adenylyl sulfate. ATP + Sulfate <=> Diphosphate + Adenylyl sulfate (R00529, EC 2.7.7.4). Catalysed by sulfate adenylyltransferase: Cri9333_4528.
- L-Asparagine <=> L-Aspartate. ATP + L-Aspartate + L-Glutamine + H2O <=> AMP + Diphosphate + L-Asparagine + L-Glutamate (R00578, EC 6.3.5.4). Catalysed by asparagine synthase (glutamine-hydrolysing): Cri9333_3496, Cri9333_4298.
- (S)-Lactate <=> Pyruvate. (S)-Lactate + NAD+ <=> Pyruvate + NADH + H+ (R00703, EC 1.1.1.27). Catalysed by L-lactate dehydrogenase: Cri9333_2988.
- Ethanol <=> Acetaldehyde. Ethanol + NADP+ <=> Acetaldehyde + NADPH + H+ (R00746, EC 1.1.1.2). Catalysed by alcohol dehydrogenase (NADP+): Cri9333_1431.
- Ethanol <=> Acetaldehyde. Ethanol + NAD+ <=> Acetaldehyde + NADH + H+ (R00754, EC 1.1.1.1). Catalysed by S-(hydroxymethyl)glutathione dehydrogenase / alcohol dehydrogenase: Cri9333_1593.
- 5-Phosphoribosylamine <=> 5-Phospho-alpha-D-ribose 1-diphosphate. 5-Phosphoribosylamine + Diphosphate + L-Glutamate <=> L-Glutamine + 5-Phospho-alpha-D-ribose 1-diphosphate + H2O (R01072, EC 2.4.2.14). Catalysed by amidophosphoribosyltransferase: Cri9333_2485.
- L-Leucine <=> 4-Methyl-2-oxopentanoate. L-Leucine + 2-Oxoglutarate <=> 4-Methyl-2-oxopentanoate + L-Glutamate (R01090, EC 2.6.1.42). Catalysed by branched-chain amino acid aminotransferase: Cri9333_3337.
- beta-D-Glucose <=> beta-D-Glucose 6-phosphate. ATP + beta-D-Glucose <=> ADP + beta-D-Glucose 6-phosphate (R01600, EC 2.7.1.2). Catalysed by glucokinase: Cri9333_3715; glucokinase: Cri9333_3389.
- beta-D-Glucose <=> beta-D-Glucose 6-phosphate. Polyphosphate + beta-D-Glucose <=> Polyphosphate + beta-D-Glucose 6-phosphate (R02187, EC 2.7.1.63). Catalysed by polyphosphate glucokinase: Cri9333_2695.
- alpha-D-Glucose <=> alpha-D-Glucose 6-phosphate. ATP + alpha-D-Glucose <=> ADP + alpha-D-Glucose 6-phosphate (R01786, EC 2.7.1.2). Catalysed by glucokinase: Cri9333_3715; glucokinase: Cri9333_3389.
- alpha-D-Glucose <=> alpha-D-Glucose 6-phosphate. Polyphosphate + alpha-D-Glucose <=> Polyphosphate + alpha-D-Glucose 6-phosphate (R02189, EC 2.7.1.63). Catalysed by polyphosphate glucokinase: Cri9333_2695.
- N-Acetylornithine <=> N-Acetyl-L-glutamate 5-semialdehyde. N-Acetylornithine + 2-Oxoglutarate <=> N-Acetyl-L-glutamate 5-semialdehyde + L-Glutamate (R02283, EC 2.6.1.11). Catalysed by acetylornithine/N-succinyldiaminopimelate aminotransferase: Cri9333_2208.
- Bilirubin <=> Biliverdin. Bilirubin + NAD+ <=> Biliverdin + NADH + H+ (R02391, EC 1.3.1.24). Catalysed by biliverdin reductase: Cri9333_0116.
- Bilirubin <=> Biliverdin. Bilirubin + NADP+ <=> Biliverdin + NADPH + H+ (R02393, EC 1.3.1.24). Catalysed by biliverdin reductase: Cri9333_0116.
- Prunasin <=> Mandelonitrile. Prunasin + H2O <=> Mandelonitrile + D-Glucose (R02558, EC 3.2.1.21). Catalysed by beta-glucosidase: Cri9333_2911.
- Prunasin <=> Amygdalin. Prunasin + D-Glucose <=> Amygdalin + H2O (R02985, EC 3.2.1.21). Catalysed by beta-glucosidase: Cri9333_2911.
- 5-Phosphoribosylamine <=> 5'-Phosphoribosylglycinamide. ATP + 5-Phosphoribosylamine + Glycine <=> ADP + Orthophosphate + 5'-Phosphoribosylglycinamide (R04144, EC 6.3.4.13). Catalysed by phosphoribosylamine---glycine ligase: Cri9333_3033.
- 5'-Phosphoribosylglycinamide <=> 5'-Phosphoribosyl-N-formylglycinamide. 10-Formyltetrahydrofolate + 5'-Phosphoribosylglycinamide <=> Tetrahydrofolate + 5'-Phosphoribosyl-N-formylglycinamide (R04325, EC 2.1.2.2). Catalysed by phosphoribosylglycinamide formyltransferase 1: Cri9333_1954.
- 5'-Phosphoribosyl-N-formylglycinamide <=> 2-(Formamido)-N1-(5'-phosphoribosyl)acetamidine. ATP + 5'-Phosphoribosyl-N-formylglycinamide + L-Glutamine + H2O <=> ADP + Orthophosphate + 2-(Formamido)-N1-(5'-phosphoribosyl)acetamidine + L-Glutamate (R04463, EC 6.3.5.3). Catalysed by phosphoribosylformylglycinamidine synthase subunit PurS: Cri9333_1895; phosphoribosylformylglycinamidine synthase subunit PurQ / glutaminase: Cri9333_1896; phosphoribosylformylglycinamidine synthase subunit PurL: Cri9333_2486.
- 2-(Formamido)-N1-(5'-phosphoribosyl)acetamidine <=> Aminoimidazole ribotide. ATP + 2-(Formamido)-N1-(5'-phosphoribosyl)acetamidine <=> ADP + Orthophosphate + Aminoimidazole ribotide (R04208, EC 6.3.3.1). Catalysed by phosphoribosylformylglycinamidine cyclo-ligase: Cri9333_3011.
- Aminoimidazole ribotide <=> 5-Carboxyamino-1-(5-phospho-D-ribosyl)imidazole. ATP + Aminoimidazole ribotide + HCO3- <=> ADP + Orthophosphate + 5-Carboxyamino-1-(5-phospho-D-ribosyl)imidazole (R07404, EC 6.3.4.18). Catalysed by 5-(carboxyamino)imidazole ribonucleotide synthase: Cri9333_4216.
- 5-Carboxyamino-1-(5-phospho-D-ribosyl)imidazole <=> 1-(5-Phospho-D-ribosyl)-5-amino-4-imidazolecarboxylate (R07405, EC 5.4.99.18). Catalysed by 5-(carboxyamino)imidazole ribonucleotide mutase: Cri9333_4607.
- 1-(5-Phospho-D-ribosyl)-5-amino-4-imidazolecarboxylate <=> 1-(5'-Phosphoribosyl)-5-amino-4-(N-succinocarboxamide)-imidazole. ATP + 1-(5-Phospho-D-ribosyl)-5-amino-4-imidazolecarboxylate + L-Aspartate <=> ADP + Orthophosphate + 1-(5'-Phosphoribosyl)-5-amino-4-(N-succinocarboxamide)-imidazole (R04591, EC 6.3.2.6). Catalysed by phosphoribosylaminoimidazole-succinocarboxamide synthase: Cri9333_1167.
- 1-(5'-Phosphoribosyl)-5-amino-4-(N-succinocarboxamide)-imidazole <=> 1-(5'-Phosphoribosyl)-5-amino-4-imidazolecarboxamide. 1-(5'-Phosphoribosyl)-5-amino-4-(N-succinocarboxamide)-imidazole <=> Fumarate + 1-(5'-Phosphoribosyl)-5-amino-4-imidazolecarboxamide (R04559, EC 4.3.2.2). Catalysed by adenylosuccinate lyase: Cri9333_1223.
- 1-(5'-Phosphoribosyl)-5-amino-4-imidazolecarboxamide <=> 1-(5'-Phosphoribosyl)-5-formamido-4-imidazolecarboxamide. 10-Formyltetrahydrofolate + 1-(5'-Phosphoribosyl)-5-amino-4-imidazolecarboxamide <=> Tetrahydrofolate + 1-(5'-Phosphoribosyl)-5-formamido-4-imidazolecarboxamide (R04560, EC 2.1.2.3). Catalysed by phosphoribosylaminoimidazolecarboxamide formyltransferase / IMP cyclohydrolase: Cri9333_2428.
- 5'-Phosphoribosylglycinamide <=> 5'-Phosphoribosyl-N-formylglycinamide. Formate + ATP + 5'-Phosphoribosylglycinamide <=> ADP + Orthophosphate + 5'-Phosphoribosyl-N-formylglycinamide (R06974, EC 6.3.1.21). Catalysed by phosphoribosylglycinamide formyltransferase 2: Cri9333_4128.
- Chlorophyllide <=> Protochlorophyllide. Chlorophyllide + NADP+ <=> Protochlorophyllide + NADPH + H+ (R03845, EC 1.3.1.33). Catalysed by protochlorophyllide reductase: Cri9333_1666.
- Chlorophyllide <=> Protochlorophyllide. Chlorophyllide + Oxidized ferredoxin + 2 ADP + 2 Orthophosphate <=> Protochlorophyllide + Reduced ferredoxin + 2 ATP + 2 H2O (R06282, EC 1.3.7.7). Catalysed by light-independent protochlorophyllide reductase subunit L: Cri9333_3341; light-independent protochlorophyllide reductase subunit N: Cri9333_3342; light-independent protochlorophyllide reductase subunit B: Cri9333_4624.
- Chlorophyllide <=> Chlorophyll a. Chlorophyllide + Phytyl diphosphate <=> Chlorophyll a + Diphosphate (R06284, EC 2.5.1.62). Catalysed by chlorophyll/bacteriochlorophyll a synthase: Cri9333_1423.
- Chlorophyllide b <=> Chlorophyll b. Chlorophyllide b + Phytyl diphosphate <=> Chlorophyll b + Diphosphate (R09067, EC 2.5.1.62). Catalysed by chlorophyll/bacteriochlorophyll a synthase: Cri9333_1423.
- Bacteriochlorophyllide a <=> Geranylgeranyl bacteriochlorophyllide a. Geranylgeranyl diphosphate + Bacteriochlorophyllide a <=> Geranylgeranyl bacteriochlorophyllide a + Diphosphate (R11514, EC 2.5.1.133). Catalysed by chlorophyll/bacteriochlorophyll a synthase: Cri9333_1423.
- Divinyl chlorophyllide a <=> Divinylprotochlorophyllide. Divinyl chlorophyllide a + NADP+ <=> Divinylprotochlorophyllide + NADPH + H+ (R06286, EC 1.3.1.33). Catalysed by protochlorophyllide reductase: Cri9333_1666.
- Bacteriochlorophyll a <=> Geranylgeranyl bacteriochlorophyllide a. Bacteriochlorophyll a + 3 NADP+ <=> Geranylgeranyl bacteriochlorophyllide a + 3 NADPH + 3 H+ (R11226, EC 1.3.1.111). Catalysed by geranylgeranyl diphosphate/geranylgeranyl-bacteriochlorophyllide a reductase: Cri9333_1154.
- UDP-glucose <=> D-Glucose 1-phosphate. UTP + D-Glucose 1-phosphate <=> Diphosphate + UDP-glucose (R00289, EC 2.7.7.9). Catalysed by UTP--glucose-1-phosphate uridylyltransferase: Cri9333_2669.
- D-Fructose <=> D-Fructose 6-phosphate. ATP + D-Fructose <=> ADP + D-Fructose 6-phosphate (R00760, EC 2.7.1.4). Catalysed by fructokinase: Cri9333_3303.
- Sucrose 6'-phosphate <=> Sucrose. Sucrose 6'-phosphate + H2O <=> Sucrose + Orthophosphate (R00805, EC 3.1.3.24). Catalysed by sucrose-6-phosphatase: Cri9333_1967.
- Sucrose <=> D-Fructose. Sucrose + H2O <=> D-Fructose + D-Glucose (R00801, EC 3.2.1.20). Catalysed by alpha-glucosidase: Cri9333_1490.
- Sucrose <=> UDP-glucose. UDP-glucose + D-Fructose <=> UDP + Sucrose (R00806, EC 2.4.1.13). Catalysed by sucrose synthase: Cri9333_2952.
- Links UDP-glucose and UDP-6-sulfoquinovose. UDP-glucose + Sulfite <=> UDP-6-sulfoquinovose + H2O (R05775, EC 3.13.1.1). Catalysed by UDP-sulfoquinovose synthase: Cri9333_1164.
- Prephytoene diphosphate <=> all-trans-Phytoene + Diphosphate (R07270, EC 2.5.1.32). Catalysed by 15-cis-phytoene synthase: Cri9333_2889.
- Enzyme N6-(dihydrolipoyl)lysine + NAD+ <=> Enzyme N6-(lipoyl)lysine + NADH + H+ (R07618, EC 1.8.1.4). Catalysed by dihydrolipoyl dehydrogenase: Cri9333_3573.

Other genes on the map
- Cri9333_1836: Nitric oxide synthase NOS [K00491; EC 1.14.14.47]
- Cri9333_2596: phosphate:acyl-(acyl carrier protein) acyltransferase [K03621; EC 2.3.1.274]

Name of this pathway: Biosynthesis of secondary metabolites - Crinalium epipsammum
KEGG pathway cep01110

Modules complete in this genome
- Lysine biosynthesis, DAP aminotransferase pathway, aspartate => lysine (M00527)
- Valine/isoleucine biosynthesis, pyruvate => valine / 2-oxobutanoate => isoleucine (M00019)
- Cysteine biosynthesis, serine => cysteine (M00021)
- Tryptophan biosynthesis, chorismate => tryptophan (M00023)
- C10-C20 isoprenoid biosynthesis, bacteria (M00364)
- Pantothenate biosynthesis, valine/L-aspartate => pantothenate (M00119)
- Threonine biosynthesis, aspartate => homoserine => threonine (M00018)
- Heme biosynthesis, plants and bacteria, glutamate => heme (M00121)
- C5 isoprenoid biosynthesis, non-mevalonate pathway (M00096)
- Lycopene biosynthesis, geranylgeranyl-PP => lycopene (M00097)
- Trehalose biosynthesis, D-glucose-1P => trehalose (M00565)
- Leucine biosynthesis, 2-oxoisovalerate => 2-oxoisocaproate (M00432)
- dTDP-L-Rha biosynthesis, Glc-1P => dTDP-L-Rha (M00793)
- Phylloquinone biosynthesis, chorismate (+ phytyl-PP) => phylloquinol (M00932)
- Ornithine-ammonia cycle (M00978)
- Zeaxanthin biosynthesis, lycopene => beta-carotene => zeaxanthin (M01045)

Related pathways
- Glycolysis / Gluconeogenesis; Citrate cycle (TCA cycle); Pentose phosphate pathway; Ascorbate and aldarate metabolism; Ubiquinone and other terpenoid-quinone biosynthesis; Arginine biosynthesis; Purine metabolism; Alanine, aspartate and glutamate metabolism; Glycine, serine and threonine metabolism; Monobactam biosynthesis; Cysteine and methionine metabolism; Valine, leucine and isoleucine degradation; Valine, leucine and isoleucine biosynthesis; Lysine biosynthesis; Carbapenem biosynthesis; Histidine metabolism; Tryptophan metabolism; Phenylalanine, tyrosine and tryptophan biosynthesis; Novobiocin biosynthesis; Phenazine biosynthesis; Cyanoamino acid metabolism; Starch and sucrose metabolism; Streptomycin biosynthesis; Polyketide sugar unit biosynthesis; Acarbose and validamycin biosynthesis; Glycerophospholipid metabolism; Glyoxylate and dicarboxylate metabolism; Butanoate metabolism; Riboflavin metabolism; Pantothenate and CoA biosynthesis; Porphyrin metabolism; Terpenoid backbone biosynthesis; Carotenoid biosynthesis; Biosynthesis of various plant secondary metabolites; Biosynthesis of siderophore group nonribosomal peptides; Biosynthesis of vancomycin group antibiotics; Biosynthesis of type II polyketide backbone
